One subsystem of AGORA2 Dolosigranulum pigrum KPL1931 CDC4294 98, a genome-scale metabolic model of Dolosigranulum pigrum KPL1931 CDC4294 98, version 2.01: 3 reactions and 3 genes.

1. Glycolaldehyde dehydrogenase, EC 1.2.1.21
   glycolaldehyde + H2O + NAD+ ⇌ glycolate + 2 H+ + NADH  (cytosol)
   Genes: B8A44_RS04355
   MetaNetX MNXR2565

2. Glyoxylate Oxidase
   glyoxylate + H2O + NAD+ → 2 H+ + NADH + oxalate(2-)  (cytosol)
   Genes: B8A44_RS07390
   MetaNetX MNXR100304

3. lacaldehyde reductase (S-propane-1,2-diol forming), EC 1.1.1.77
   H+ + (S)-lactaldehyde + NADH ⇌ (S)-propane-1,2-diol + NAD+  (cytosol)
   Genes: B8A44_RS04350
   Rhea 15936; KEGG R02258; MetaNetX MNXR95714

Genes: B8A44_RS04355, B8A44_RS07390, B8A44_RS04350

Subsystem: Glyoxylate and dicarboxylate metabolism